One subsystem of 1262881.0 (lanl/friendlyNets), a genome-scale metabolic model of Eubacterium sp. CAG:161: 9 reactions and 4 genes.
The model file names no subsystems; reactions are grouped by the subsystem or pathway that their identifiers have in BiGG, VMH, KEGG or MetaCyc, so a group may be only a fragment of its pathway.

1. ATP:2-amino-4-hydroxy-6-hydroxymethyl-7,8-dihydropteridine 6'-pyrophosphotransferase, EC 2.7.6.3
   6-hydroxymethyl dihydropterin + ATP -> AMP + H+ + 2-Amino-4-hydroxy-6-hydroxymethyl-7-8-dihydropteridinediphosphate  (cytosol)
   Genes: CCY69445.1

2. 2-amino-4-hydroxy-6-hydroxymethyl-7,8-dihydropteridine-diphosphate:4-aminobenzoate 2-amino-4-hydroxydihydropteridine-6-methenyltransferase, EC 2.5.1.15
   ABEE + 2-Amino-4-hydroxy-6-hydroxymethyl-7-8-dihydropteridinediphosphate -> PPi + H+ + Dihydropteroate  (cytosol)
   Genes: CCY69445.1

3. 2-amino-4-hydroxy-6-hydroxymethyl-7,8-dihydropteridine:4-aminobenzoate 2-amino-4-hydroxydihydropteridine-6-methenyltransferase, EC 2.5.1.15
   ABEE + 6-hydroxymethyl dihydropterin <-> H2O + Dihydropteroate  (cytosol)
   Genes: CCY69445.1

4. 7,8-dihydropteroate:L-glutamate ligase (ADP-forming), EC 6.3.2.12, 6.3.2.17
   ATP + L-Glutamate + Dihydropteroate -> ADP + Phosphate + H+ + Dihydrofolate  (cytosol)
   Genes: CCY69443.1 and CCY69443.1

5. GTP 8,9-hydrolase, EC 3.5.4.16
   H2O + GTP -> Formamidopyrimidine nucleoside triphosphate  (cytosol)
   Genes: CCY69444.1

6. formamidopyrimidine nucleoside triphosphate amidohydrolase, EC 3.5.4.16
   Formamidopyrimidine nucleoside triphosphate + H2O <-> Formate + 2,5-Diaminopyrimidine nucleoside triphosphate + H+  (cytosol)
   Genes: CCY69444.1

7. 2,5-Diaminopyrimidine nucleoside triphosphate mutase, EC 3.5.4.16
   2,5-Diaminopyrimidine nucleoside triphosphate <-> 2,5-Diamino-6-(5'-triphosphoryl-3',4'-trihydroxy-2'-oxopentyl)- amino-4-oxopyrimidine  (cytosol)
   Genes: CCY69808.1 or CCY69444.1

8. 2-Amino-4-hydroxy-6-(erythro-1,2,3-trihydroxypropyl) dihydropteridine triphosphate hydrolase, EC 3.5.4.16
   2,5-Diamino-6-(5'-triphosphoryl-3',4'-trihydroxy-2'-oxopentyl)- amino-4-oxopyrimidine -> 7,8-Dihydroneopterin 3'-triphosphate + H2O  (cytosol)
   Genes: CCY69444.1

9. Tetrahydrofolate:L-glutamate gamma-ligase (ADP-forming), EC 6.3.2.17
   ATP + L-Glutamate + Tetrahydrofolate -> THF-L-glutamate + ADP + Phosphate + H+  (cytosol)
   Genes: CCY69443.1

Genes: CCY69445.1, CCY69444.1, CCY69808.1, CCY69443.1

Subsystem: Folate biosynthesis